One subsystem of AGORA 1.03 Desulfovibrio sp. 3_1_syn3, a genome-scale metabolic model of Desulfovibrio sp. 3_1_syn3: 8 reactions and 10 genes.

1. 4-amino-5-hydroxymethyl-2-methylpyrimidine synthetase
   5-amino-1-(5-phospho-D-ribosyl)imidazole + H2O => 4-Amino-5-hydroxymethyl-2-methylpyrimidine + glycolaldehyde + 0.5 O2 + phosphate  (cytosol)
   Genes: 457398.5.peg.2347

2. hydroxymethylpyrimidine kinase (ATP), EC 2.7.1.49
   4-Amino-5-hydroxymethyl-2-methylpyrimidine + ATP => 4-Amino-2-methyl-5-phosphomethylpyrimidine + ADP + H+  (cytosol)
   Genes: 457398.5.peg.2906

3. phosphomethylpyrimidine kinase, EC 2.7.4.7
   4-Amino-2-methyl-5-phosphomethylpyrimidine + ATP => 2-Methyl-4-amino-5-hydroxymethylpyrimidine diphosphate + ADP  (cytosol)
   Genes: 457398.5.peg.2906

4. thiamine-phosphate diphosphorylase, EC 2.5.1.3
   2-Methyl-4-amino-5-hydroxymethylpyrimidine diphosphate + 4-Methyl-5-(2-phosphoethyl)-thiazole + H+ => Diphosphate + Thiamin monophosphate  (cytosol)
   Genes: 457398.5.peg.1001

5. thiamine-phosphate kinase, EC 2.7.4.16
   ATP + Thiamin monophosphate => ADP + Thiamine diphosphate  (cytosol)
   Genes: 457398.5.peg.864

6. 4-amino-2-methyl-5-phosphomethylpyrimidine synthetase
   5-amino-1-(5-phospho-D-ribosyl)imidazole + H2O + NAD+ => 4-Amino-2-methyl-5-phosphomethylpyrimidine + 2 Formate + 3 H+ + NADH  (cytosol)
   Genes: 457398.5.peg.2347

7. hydroxyethylthiazole kinase, EC 2.7.1.50
   4-Methyl-5-(2-hydroxyethyl)-thiazole + ATP => 4-Methyl-5-(2-phosphoethyl)-thiazole + ADP + H+  (cytosol)
   Genes: 457398.5.peg.1156

8. thiazole phosphate synthesis
   ATP + L-cysteine + 1-deoxy-D-xylulose 5-phosphate + L-tyrosine => 4-Hydroxy-benzyl alcohol + 4-Methyl-5-(2-phosphoethyl)-thiazole + L-alanine + AMP + CO2 + H2O + H+ + Diphosphate  (cytosol)
   Genes: (457398.5.peg.1966 and 457398.5.peg.2471 and 457398.5.peg.413 and 457398.5.peg.417) or (457398.5.peg.1966 and 457398.5.peg.413 and 457398.5.peg.414 and 457398.5.peg.417)

Subsystem: Thiamine metabolism